Path2Models BMID000000140205: Lysine degradation
Organism: Shewanella sediminis (strain HAW-EB3)
14 reactions and 22 genes.
The model assigns no subsystems; reactions are grouped by the KEGG pathway of their KEGG reaction, so a group may be only a fragment of its pathway. Arrows are two-way because the pipeline did not curate directions.

1. (S)-3-Hydroxybutanoyl-CoA hydro-lyase (MNXR1863_i), EC 4.2.1.-, 4.2.1.116, 4.2.1.17, 4.2.1.55
   H2O + crotonoyl-CoA(4-) ⇌ (S)-3-hydroxybutanoyl-CoA(4-)  (intracellular)
   Genes: Ssed_0023 or Ssed_1629 or MetaCyc_GH7Q_645_MONOMER or MetaCyc_GH7Q_791_MONOMER or MetaCyc_GH7Q_1499_MONOMER or MetaCyc_GH7Q_1519_MONOMER or MetaCyc_GH7Q_1520_MONOMER or MetaCyc_GH7Q_3749_MONOMER

2. (S)-3-Hydroxybutanoyl-CoA:NAD+ oxidoreductase (MNXR2899_i), EC 1.1.1.157, 1.1.1.211, 1.1.1.35
   H(+) + NADH(2-) + acetoacetyl-CoA(4-) ⇌ (S)-3-hydroxybutanoyl-CoA(4-) + NAD(+)  (intracellular)
   Genes: Ssed_0023 or Ssed_1629

3. 4-Trimethylammoniobutanal:NAD+ 1-oxidoreductase (MNXR6959_i), EC 1.2.1.3, 1.2.1.47
   H2O + NAD(+) + 4-trimethylammoniobutanal ⇌ 2 H(+) + NADH(2-) + 4-(trimethylammonio)butanoate  (intracellular)
   Genes: Ssed_0269

4. Butanoyl-CoA:(acceptor) 2,3-oxidoreductase (MNXR410_i), EC 1.3.1.44, 1.3.8.1, 1.3.99.2
   H(+) + NADH(2-) + crotonoyl-CoA(4-) ⇌ butanoyl-CoA + NAD(+)  (intracellular)
   Genes: Ssed_3538 or Ssed_1475 or Ssed_1999 or Ssed_3347

5. butanoyl-CoA:NADP+ 2,3-oxidoreductase (MNXR9231_i), EC 1.3.1.86
   H(+) + crotonoyl-CoA(4-) + NADPH ⇌ butanoyl-CoA + NADP(+)  (intracellular)
   Genes: MetaCyc_GH7Q_1518_MONOMER

6. L-erythro-3,5-diaminohexanoate:NAD+ oxidoreductase (deaminating) (MNXR7279_i), EC 1.4.1.11, 1.4.1.-
   H(+) + NADH(2-) + NH4(+) + (5S)-5-amino-3-oxohexanoic acid zwitterion ⇌ (3S,5S)-3,5-diammoniohexanoate + H2O + NAD(+)  (intracellular)

7. (3S)-3,6-Diaminohexanoate 5,6-aminomutase (MNXR6765_i), EC 5.4.3.3
   (3S)-3,6-diammoniohexanoate ⇌ (3S,5S)-3,5-diammoniohexanoate  (intracellular)

8. Acetyl-CoA:acetyl-CoA C-acetyltransferase (MNXR341_i), EC 2.3.1.16, 2.3.1.9
   CoA + acetoacetyl-CoA(4-) ⇌ 2 acetyl-CoA(4-)  (intracellular)
   Genes: Ssed_1473 or Ssed_3533

9. 2-Oxoadipate:lipoamde 2-oxidoreductase(decarboxylating and acceptor-succinylating) (MNXR48472_i), EC 1.2.4.2
   2 H(+) + 2-oxoadipate(2-) + Enzyme N6-(lipoyl)lysine ⇌ CO(2) + [Dihydrolipoyllysine-residue succinyltransferase] S-glutaryldihydrolipoyllysine  (intracellular)
   Genes: Ssed_2814

10. Glutaryl-CoA:dihydrolipoamide S-succinyltransferase (MNXR15077_i), EC 2.3.1.61
   dihydrolipoylprotein + glutaryl-CoA(5-) ⇌ CoA + [Dihydrolipoyllysine-residue succinyltransferase] S-glutaryldihydrolipoyllysine  (intracellular)
   Genes: Ssed_2813

11. Glutaryl-CoA:(acceptor) 2,3-oxidoreductase (decarboxylating) (MNXR58248_i), EC 1.3.8.6, 1.3.99.7
   CO(2) + crotonoyl-CoA(4-) + a reduced electron-transfer flavoprotein ⇌ Electron-transferring flavoprotein + glutaryl-CoA(5-)  (intracellular)
   Genes: Ssed_0984

12. L-lysine carboxy-lyase (cadaverine-forming) (MNXR3346_i), EC 4.1.1.18
   H(+) + L-lysinium(1+) ⇌ CO(2) + cadaverine  (intracellular)
   Genes: MetaCyc_GH7Q_2515_MONOMER

13. L-Lysine 2,3-aminomutase (MNXR3345_i), EC 5.4.3.2
   L-lysinium(1+) ⇌ (3S)-3,6-diammoniohexanoate  (intracellular)
   Genes: Ssed_1818 or MetaCyc_GH7Q_1871_MONOMER

14. L-3-Aminobutyryl-CoA ammonia-lyase (MNXR8615_i), EC 4.3.1.14
   NH4(+) + crotonoyl-CoA(4-) ⇌ L-3-aminobutanoyl-CoA(3-)  (intracellular)